KBase model GCF_000022325.1: Glycine, serine and threonine metabolism
Organism: Caldicellulosiruptor bescii DSM 6725
15 reactions and 14 genes.
The model file names no subsystems; reactions are grouped by the subsystem or pathway that their identifiers have in BiGG, VMH, KEGG or MetaCyc, so a group may be only a fragment of its pathway.

1. ATP:L-aspartate 4-phosphotransferase (rxn00337_c0), EC 2.7.2.4
   ATP + L-Aspartate <-> ADP + 4-Phospho-L-aspartate  (cytosol)
   Genes: ATHE_RS05665 and ATHE_RS09840

2. L-Aspartate-4-semialdehyde:NADP+ oxidoreductase (phosphorylating) (rxn01643_c0), EC 1.2.1.11
   NADPH + H+ + 4-Phospho-L-aspartate -> NADP + Phosphate + L-Aspartate4-semialdehyde  (cytosol)
   Genes: ATHE_RS05680

3. L-Homoserine:NAD+ oxidoreductase (rxn01301_c0), EC 1.1.1.3
   NAD + L-Homoserine <-> NADH + H+ + L-Aspartate4-semialdehyde  (cytosol)
   Genes: ATHE_RS09830

4. L-Homoserine:NADP+ oxidoreductase (rxn01302_c0), EC 1.1.1.3
   NADP + L-Homoserine <-> NADPH + H+ + L-Aspartate4-semialdehyde  (cytosol)
   Genes: ATHE_RS09830

5. ATP:(R)-glycerate 3-phosphotransferase (rxn01102_c0), EC 2.7.1.31
   ATP + Glycerate <-> ADP + H+ + 3-Phosphoglycerate  (cytosol)
   Genes: ATHE_RS10400

6. 3-Phospho-D-glycerate:NAD+ 2-oxidoreductase (rxn01101_c0), EC 1.1.1.95
   NAD + 3-Phosphoglycerate <-> NADH + H+ + 3-Phosphonooxypyruvate  (cytosol)
   Genes: serA and ATHE_RS10025

7. D-Glycerate:NADP+ 2-oxidoreductase (rxn01013_c0), EC 1.1.1.79, 1.1.1.81
   NADP + Glycerate <-> NADPH + H+ + Hydroxypyruvate  (cytosol)
   Genes: gyaR

8. D-Glycerate:NAD+ 2-oxidoreductase (rxn01011_c0), EC 1.1.1.26, 1.1.1.29, 1.1.1.81
   NAD + Glycerate <-> NADH + H+ + Hydroxypyruvate  (cytosol)
   Genes: gyaR

9. ATP:L-homoserine O-phosphotransferase (rxn01300_c0), EC 2.7.1.39
   ATP + L-Homoserine <-> ADP + H+ + O-Phospho-L-homoserine  (cytosol)
   Genes: thrB

10. O-phospho-L-homoserine phosphate-lyase (adding water;L-threonine-forming) (rxn01069_c0), EC 4.2.3.1, 4.2.99.2
   H2O + O-Phospho-L-homoserine -> Phosphate + L-Threonine  (cytosol)
   Genes: thrC

11. L-threonine ammonia-lyase (2-oxobutanoate-forming) (rxn00737_c0), EC 4.3.1.19
   L-Threonine -> NH3 + 2-Oxobutyrate  (cytosol)

12. dihydrolipoylprotein:NAD+ oxidoreductase (rxn06493_c0), EC 1.8.1.4
   NAD + Dihydrolipolprotein <-> NADH + H+ + Lipoylprotein  (cytosol)
   Genes: ATHE_RS09520 or ATHE_RS09520

13. 5,10-Methylenetetrahydrofolate:glycine hydroxymethyltransferase (rxn00692_c0), EC 2.1.2.1
   H2O + Glycine + 5-10-Methylenetetrahydrofolate <-> L-Serine + Tetrahydrofolate  (cytosol)
   Genes: ATHE_RS05305

14. L-serine hydro-lyase [adding 1-C-(indol-3-yl)glycerol 3-phosphate; L-tryptophan and glyceraldehyde-3-phosphate-forming] (rxn01964_c0), EC 4.2.1.20
   L-Serine + Indoleglycerol phosphate -> H2O + L-Tryptophan + Glyceraldehyde3-phosphate  (cytosol)
   Genes: trpA and trpB

15. S-aminomethyldihydrolipoylprotein:(6S)-tetrahydrofolate aminomethyltransferase (ammonia-forming) (rxn06600_c0), EC 2.1.2.10
   Tetrahydrofolate + S-Aminomethyldihydrolipoylprotein -> NH3 + 5-10-Methylenetetrahydrofolate + Dihydrolipolprotein  (cytosol)
   Genes: ATHE_RS09520

Genes: ATHE_RS09520, ATHE_RS05665, ATHE_RS09840, ATHE_RS10400, ATHE_RS05305, ATHE_RS09830, ATHE_RS05680, gyaR, thrB, thrC, serA, ATHE_RS10025, trpA, trpB